Fatty Acid Degradation in Anaplasma phagocytophilum str. Webster
Subsystem of 1359162.3 (emmamglass/PATHGENN), a genome-scale metabolic model of Anaplasma phagocytophilum str. Webster. It holds 4 reactions and 3 genes.
The model file names no subsystems; reactions are grouped by the subsystem or pathway that their identifiers have in BiGG, VMH, KEGG or MetaCyc, so a group may be only a fragment of its pathway.
Identifiers like soh:D1869_14695 are KEGG genes, often of other species, which seem to stand in for this genome's matching genes.

reaction | equation | compartment | EC | gene rule | PMID
primary_alcohol:NAD+ oxidoreductase | 1-Alcohol + NAD <=> RCHO + NADH + H+ | cytosol | 1.1.1.1, 1.1.1.71 | soh:D1869_14695 | -
Glutaryl-CoA:(acceptor) 2,3-oxidoreductase (decarboxylating) | FAD + H+ + Glutaryl-CoA <=> CO2 + Crotonyl-CoA + FADH2 | cytosol | 1.3.99.7 | - | -
Probable Enoyl-Coa Hydratase/Isomerase | Crotonyl-CoA + H2O <=> (S)-3-Hydroxybutyryl-CoA | cytosol | 4.2.1.-, 4.2.1.17, 4.2.1.55 | dex:HWD60_13890 | -
Long-Chain-3-Hydroxyacyl-Coa Dehydrogenase | (S)-3-Hydroxybutyryl-CoA + NAD <=> Acetoacetyl-CoA + NADH + H+ | cytosol | 1.1.1.211, 1.1.1.35 | amw:U370_02815 | -